# Cardiolipin Biosynthesis CL(i-15:0/20:0/20:0/25:0) (PW248101)

Organism: Homo sapiens
Category: Metabolic

## Summary
Cardiolipin (CL) is an important component of the inner mitochondrial membrane where it constitutes about 20% of the total lipid composition. It is essential for the optimal function of numerous enzymes that are involved in mitochondrial energy metabolism (Wikipedia). Cardiolipin biosynthesis occurs mainly in the mitochondria, but there also exists an alternative synthesis route for CDP-diacylglycerol that takes place in the endoplasmic reticulum. This second route may supplement this pathway. All membrane-localized enzymes are coloured dark green in the image. First, dihydroxyacetone phosphate (or glycerone phosphate) from glycolysis is used by the cytosolic enzyme glycerol-3-phosphate dehydrogenase [NAD(+)] to synthesize sn-glycerol 3-phosphate. Second, the mitochondrial outer membrane enzyme glycerol-3-phosphate acyltransferase esterifies an acyl-group to the sn-1 position of sn-glycerol 3-phosphate to form 1-acyl-sn-glycerol 3-phosphate (lysophosphatidic acid or LPA). Third, the enzyme 1-acyl-sn-glycerol-3-phosphate acyltransferase converts LPA into phosphatidic acid (PA or 1,2-diacyl-sn-glycerol 3-phosphate) by esterifying an acyl-group to the sn-2 position of the glycerol backbone. PA is then transferred to the inner mitochondrial membrane to continue cardiolipin synthesis. Fourth, magnesium-dependent phosphatidate cytidylyltransferase catalyzes the conversion of PA into CDP-diacylglycerol. Fifth, CDP-diacylglycerol--glycerol-3-phosphate 3-phosphatidyltransferase synthesizes phosphatidylglycerophosphate (PGP). Sixth, phosphatidylglycerophosphatase and protein-tyrosine phosphatase dephosphorylates PGP to form phosphatidylglycerol (PG). Last, cardiolipin synthase catalyzes the synthesis of cardiolipin by transferring a phosphatidyl group from a second CDP-diacylglycerol to PG. It requires a divalent metal cation cofactor.

## Reactions among these elements
1. Dihydroxyacetone phosphate + NADH => Glycerol 3-phosphate + NAD; enzyme: Glycerol-3-phosphate dehydrogenase [NAD(+)], cytoplasmic (GPD1)
2. Isopentadecanoyl-CoA + Glycerol 3-phosphate => Coenzyme A + LysoPA(i-15:0/0:0); enzyme: Glycerol-3-phosphate acyltransferase

## Proteins
Glycerol-3-phosphate dehydrogenase [NAD(+)], cytoplasmic (GPD1, P21695); 1-Acyl-sn-glycerol-3-phosphate acyltransferase epsilon (AGPAT5, Q9NUQ2); Phosphatidate cytidylyltransferase 2 (CDS2, O95674); CDP-diacylglycerol--glycerol-3-phosphate 3-phosphatidyltransferase, mitochondrial (PGS1, Q32NB8); Phosphatidylglycerophosphatase and protein-tyrosine phosphatase 1 (PTPMT1, Q8WUK0); Cardiolipin synthase (CRLS1, Q9UJA2); Glycerol-3-phosphate acyltransferase

## Genes in the diagram
GPAM

## Metabolites
CDP-DG(20:0/25:0); Coenzyme A; Cytidine monophosphate; Cytidine triphosphate; Dihydroxyacetone phosphate; Eicosanoyl-CoA; Glycerol 3-phosphate; Hydrogen Ion; Isopentadecanoyl-CoA; LysoPA(i-15:0/0:0); NAD; NADH; PA(i-15:0/20:0); PG(16:0/16:0); Phosphate; Pyrophosphate; Water

## References
PMID 16678169, PMID 21173190, PMID 22409430, PMID 16460752